One subsystem of target_model_Cluster05_otherks_nrps_t1pks (kaist-sbml/gem), a genome-scale metabolic model of an organism or community that the file does not name: 3 reactions and 1 gene.

reaction | equation | compartment | EC | gene rule | PMID
prephytoene diphosphate:geranylgeranyl-diphosphate geranylgeranyltransferase | Diphosphate + all-trans-Phytoene <=> Prephytoene | cytoplasm | - | SAP1_RS05640 | -
geranylgeranyl-diphosphate:geranylgeranyl-diphosphate geranylgeranyltransferase | Prephytoene + Diphosphate <=> 2 Geranylgeranyl diphosphate | cytoplasm | - | SAP1_RS05640 | -
prephytoene diphosphate:geranylgeranyl-diphosphate geranylgeranyltransferase | Diphosphate + 15-cis-Phytoene <=> Prephytoene | cytoplasm | - | SAP1_RS05640 | -

Subsystem: Carotenoid biosynthesis